Transport, Inner Membrane in an organism or community that the file does not name (part 2 of 2)
Subsystem of 397 (emmaatlls/git_repository_emma), a genome-scale metabolic model of an organism or community that the file does not name. It holds 284 reactions and 301 genes.
The model file names no subsystems; reactions are grouped by the subsystem or pathway that their identifiers have in BiGG, VMH, KEGG or MetaCyc, so a group may be only a fragment of its pathway.

156. Phosphatidate transport via ABC system (n-C14:0, periplasm) (PA140abcpp)
   ATP [cytosol] + H2O [cytosol] + 1,2-ditetradecanoyl-sn-glycerol 3-phosphate [cytosol] => ADP [cytosol] + H+ [cytosol] + 1,2-ditetradecanoyl-sn-glycerol 3-phosphate [periplasm] + Phosphate [cytosol]
   Genes: NHOLFE_02884 or NHOLFE_05013 or NHOLFE_05468

157. Phosphatidate transport via ABC system (n-C14:1, periplasm) (PA141abcpp)
   ATP [cytosol] + H2O [cytosol] + 1,2-ditetradec-7-enoyl-sn-glycerol 3-phosphate [cytosol] => ADP [cytosol] + H+ [cytosol] + 1,2-ditetradec-7-enoyl-sn-glycerol 3-phosphate [periplasm] + Phosphate [cytosol]
   Genes: NHOLFE_02884 or NHOLFE_05013 or NHOLFE_05468

158. Phosphatidate transport via ABC system (n-C16:0, periplasm) (PA160abcpp)
   ATP [cytosol] + H2O [cytosol] + 1,2-dihexadecanoyl-sn-glycerol 3-phosphate [cytosol] => ADP [cytosol] + H+ [cytosol] + 1,2-dihexadecanoyl-sn-glycerol 3-phosphate [periplasm] + Phosphate [cytosol]
   Genes: NHOLFE_00221 or NHOLFE_02884 or NHOLFE_05013 or NHOLFE_05468

159. Phosphatidate transport via ABC system (n-C16:1, periplasm) (PA161abcpp)
   ATP [cytosol] + H2O [cytosol] + 1,2-dihexadec-9-enoyl-sn-glycerol 3-phosphate [cytosol] => ADP [cytosol] + H+ [cytosol] + 1,2-dihexadec-9-enoyl-sn-glycerol 3-phosphate [periplasm] + Phosphate [cytosol]
   Genes: NHOLFE_00221 or NHOLFE_02884 or NHOLFE_05013 or NHOLFE_05468

160. Phosphatidate transport via ABC system (n-C18:0, periplasm) (PA180abcpp)
   ATP [cytosol] + H2O [cytosol] + 1,2-dioctadecanoyl-sn-glycerol 3-phosphate [cytosol] => ADP [cytosol] + H+ [cytosol] + 1,2-dioctadecanoyl-sn-glycerol 3-phosphate [periplasm] + Phosphate [cytosol]
   Genes: NHOLFE_00221 or NHOLFE_02884 or NHOLFE_05013 or NHOLFE_05468

161. Phosphatidate transport via ABC system (n-C18:1, periplasm) (PA181abcpp)
   ATP [cytosol] + H2O [cytosol] + 1,2-dioctadec-11-enoyl-sn-glycerol 3-phosphate [cytosol] => ADP [cytosol] + H+ [cytosol] + 1,2-dioctadec-11-enoyl-sn-glycerol 3-phosphate [periplasm] + Phosphate [cytosol]
   Genes: NHOLFE_00221 or NHOLFE_02884 or NHOLFE_05013 or NHOLFE_05468

162. Phenylacetic acid transport via sodium symport MSF (PACt3)
   Sodium [periplasm] + Phenylacetic acid [periplasm] <=> Sodium [cytosol] + Phenylacetic acid [cytosol]
   Genes: NHOLFE_04109

163. Phosphatidylethanolamine transport via ABC system (n-C12:0, periplasm) (PE120abcpp)
   ATP [cytosol] + H2O [cytosol] + Phosphatidylethanolamine (didodecanoyl, n-C12:0) [cytosol] => ADP [cytosol] + H+ [cytosol] + Phosphatidylethanolamine (didodecanoyl, n-C12:0) [periplasm] + Phosphate [cytosol]
   Genes: NHOLFE_00221 or NHOLFE_02884 or NHOLFE_05013 or NHOLFE_05468

164. Phosphatidylethanolamine transport via ABC system (n-C14:0, periplasm) (PE140abcpp)
   ATP [cytosol] + H2O [cytosol] + Phosphatidylethanolamine (ditetradecanoyl, n-C14:0) [cytosol] => ADP [cytosol] + H+ [cytosol] + Phosphatidylethanolamine (ditetradecanoyl, n-C14:0) [periplasm] + Phosphate [cytosol]
   Genes: NHOLFE_00221 or NHOLFE_02884 or NHOLFE_05013 or NHOLFE_05468

165. Phosphatidylethanolamine transport via ABC system (n-C14:1, periplasm) (PE141abcpp)
   ATP [cytosol] + H2O [cytosol] + Phosphatidylethanolamine (ditetradec-7-enoyl, n-C14:1) [cytosol] => ADP [cytosol] + H+ [cytosol] + Phosphatidylethanolamine (ditetradec-7-enoyl, n-C14:1) [periplasm] + Phosphate [cytosol]
   Genes: NHOLFE_00221 or NHOLFE_02884 or NHOLFE_05013 or NHOLFE_05468

166. Phosphatidylethanolamine transport via ABC system (n-C16:0, periplasm) (PE160abcpp)
   ATP [cytosol] + H2O [cytosol] + Phosphatidylethanolamine (dihexadecanoyl, n-C16:0) [cytosol] => ADP [cytosol] + H+ [cytosol] + Phosphatidylethanolamine (dihexadecanoyl, n-C16:0) [periplasm] + Phosphate [cytosol]
   Genes: NHOLFE_00221 or NHOLFE_02884 or NHOLFE_05013 or NHOLFE_05468

167. Phosphatidylethanolamine transport via ABC system (n-C16:1, periplasm) (PE161abcpp)
   ATP [cytosol] + H2O [cytosol] + Phosphatidylethanolamine (dihexadec-9enoyl, n-C16:1) [cytosol] => ADP [cytosol] + H+ [cytosol] + Phosphatidylethanolamine (dihexadec-9enoyl, n-C16:1) [periplasm] + Phosphate [cytosol]
   Genes: NHOLFE_00221 or NHOLFE_02884 or NHOLFE_05013 or NHOLFE_05468

168. Phosphatidylethanolamine transport via ABC system (n-C18:0, periplasm) (PE180abcpp)
   ATP [cytosol] + H2O [cytosol] + Phosphatidylethanolamine (dioctadecanoyl, n-C18:0) [cytosol] => ADP [cytosol] + H+ [cytosol] + Phosphatidylethanolamine (dioctadecanoyl, n-C18:0) [periplasm] + Phosphate [cytosol]
   Genes: NHOLFE_00221 or NHOLFE_02884 or NHOLFE_05013 or NHOLFE_05468

169. Phosphatidylethanolamine transport via ABC system (n-C18:1, periplasm) (PE181abcpp)
   ATP [cytosol] + H2O [cytosol] + Phosphatidylethanolamine (dioctadec-11-enoyl, n-C18:1) [cytosol] => ADP [cytosol] + H+ [cytosol] + Phosphatidylethanolamine (dioctadec-11-enoyl, n-C18:1) [periplasm] + Phosphate [cytosol]
   Genes: NHOLFE_00221 or NHOLFE_02884 or NHOLFE_05013 or NHOLFE_05468

170. Phosphatidylglycerol transport via ABC system (n-C12:0, periplasm) (PG120abcpp)
   ATP [cytosol] + H2O [cytosol] + Phosphatidylglycerol (didodecanoyl, n-C12:0) [cytosol] => ADP [cytosol] + H+ [cytosol] + Phosphatidylglycerol (didodecanoyl, n-C12:0) [periplasm] + Phosphate [cytosol]
   Genes: NHOLFE_00221 or NHOLFE_02884 or NHOLFE_05013 or NHOLFE_05468

171. Phosphatidylglycerol transport via ABC system (n-C14:0, periplasm) (PG140abcpp)
   ATP [cytosol] + H2O [cytosol] + Phosphatidylglycerol (ditetradecanoyl, n-C14:0) [cytosol] => ADP [cytosol] + H+ [cytosol] + Phosphatidylglycerol (ditetradecanoyl, n-C14:0) [periplasm] + Phosphate [cytosol]
   Genes: NHOLFE_00221 or NHOLFE_02884 or NHOLFE_05013 or NHOLFE_05468

172. Phosphatidylglycerol transport via ABC system (n-C14:1, periplasm) (PG141abcpp)
   ATP [cytosol] + H2O [cytosol] + Phosphatidylglycerol (ditetradec-7-enoyl, n-C14:1) [cytosol] => ADP [cytosol] + H+ [cytosol] + Phosphatidylglycerol (ditetradec-7-enoyl, n-C14:1) [periplasm] + Phosphate [cytosol]
   Genes: NHOLFE_00221 or NHOLFE_02884 or NHOLFE_05013 or NHOLFE_05468

173. Phosphatidylglycerol transport via ABC system (n-C16:0, periplasm) (PG160abcpp)
   ATP [cytosol] + H2O [cytosol] + Phosphatidylglycerol (dihexadecanoyl, n-C16:0) [cytosol] => ADP [cytosol] + H+ [cytosol] + Phosphatidylglycerol (dihexadecanoyl, n-C16:0) [periplasm] + Phosphate [cytosol]
   Genes: NHOLFE_00221 or NHOLFE_02884 or NHOLFE_05013 or NHOLFE_05468

174. Phosphatidylglycerol transport via ABC system (n-C16:1, periplasm) (PG161abcpp)
   ATP [cytosol] + H2O [cytosol] + Phosphatidylglycerol (dihexadec-9-enoyl, n-C16:1) [cytosol] => ADP [cytosol] + H+ [cytosol] + Phosphatidylglycerol (dihexadec-9-enoyl, n-C16:1) [periplasm] + Phosphate [cytosol]
   Genes: NHOLFE_00221 or NHOLFE_02884 or NHOLFE_05013 or NHOLFE_05468

175. Phosphatidylglycerol transport via ABC system (n-C18:0, periplasm) (PG180abcpp)
   ATP [cytosol] + H2O [cytosol] + Phosphatidylglycerol (dioctadecanoyl, n-C18:0) [cytosol] => ADP [cytosol] + H+ [cytosol] + Phosphatidylglycerol (dioctadecanoyl, n-C18:0) [periplasm] + Phosphate [cytosol]
   Genes: NHOLFE_00221 or NHOLFE_02884 or NHOLFE_05013 or NHOLFE_05468

176. Phosphatidylglycerol transport via ABC system (n-C18:1, periplasm) (PG181abcpp)
   ATP [cytosol] + H2O [cytosol] + Phosphatidylglycerol (dioctadec-11-enoyl, n-C18:1) [cytosol] => ADP [cytosol] + H+ [cytosol] + Phosphatidylglycerol (dioctadec-11-enoyl, n-C18:1) [periplasm] + Phosphate [cytosol]
   Genes: NHOLFE_00221 or NHOLFE_02884 or NHOLFE_05013 or NHOLFE_05468

177. Phosphatidylglycerophosphate transport via ABC system (n-C12:0, periplasm) (PGP120abcpp)
   ATP [cytosol] + H2O [cytosol] + Phosphatidylglycerophosphate (didodecanoyl, n-C12:0) [cytosol] => ADP [cytosol] + H+ [cytosol] + Phosphatidylglycerophosphate (didodecanoyl, n-C12:0) [periplasm] + Phosphate [cytosol]
   Genes: NHOLFE_00221 or NHOLFE_02884 or NHOLFE_05013 or NHOLFE_05468

178. Phosphatidylglycerophosphate transport via ABC system (n-C14:0, periplasm) (PGP140abcpp)
   ATP [cytosol] + H2O [cytosol] + Phosphatidylglycerophosphate (ditetradecanoyl, n-C14:0) [cytosol] => ADP [cytosol] + H+ [cytosol] + Phosphatidylglycerophosphate (ditetradecanoyl, n-C14:0) [periplasm] + Phosphate [cytosol]
   Genes: NHOLFE_00221 or NHOLFE_02884 or NHOLFE_05013 or NHOLFE_05468

179. Phosphatidylglycerophosphate transport via ABC system (n-C14:1, periplasm) (PGP141abcpp)
   ATP [cytosol] + H2O [cytosol] + Phosphatidylglycerophosphate (ditetradec-7-enoyl, n-C14:1) [cytosol] => ADP [cytosol] + H+ [cytosol] + Phosphatidylglycerophosphate (ditetradec-7-enoyl, n-C14:1) [periplasm] + Phosphate [cytosol]
   Genes: NHOLFE_00221 or NHOLFE_02884 or NHOLFE_05013 or NHOLFE_05468

180. Phosphatidylglycerophosphate transport via ABC system (n-C16:0, periplasm) (PGP160abcpp)
   ATP [cytosol] + H2O [cytosol] + Phosphatidylglycerophosphate (dihexadecanoyl, n-C16:0) [cytosol] => ADP [cytosol] + H+ [cytosol] + Phosphatidylglycerophosphate (dihexadecanoyl, n-C16:0) [periplasm] + Phosphate [cytosol]
   Genes: NHOLFE_00221 or NHOLFE_02884 or NHOLFE_05013 or NHOLFE_05468

181. Phosphatidylglycerophosphate transport via ABC system (n-C16:1, periplasm) (PGP161abcpp)
   ATP [cytosol] + H2O [cytosol] + Phosphatidylglycerophosphate (dihexadec-9-enoyl, n-C16:1) [cytosol] => ADP [cytosol] + H+ [cytosol] + Phosphatidylglycerophosphate (dihexadec-9-enoyl, n-C16:1) [periplasm] + Phosphate [cytosol]
   Genes: NHOLFE_00221 or NHOLFE_02884 or NHOLFE_05013 or NHOLFE_05468

182. Phosphatidylglycerophosphate transport via ABC system (n-C18:0, periplasm) (PGP180abcpp)
   ATP [cytosol] + H2O [cytosol] + Phosphatidylglycerophosphate (dioctadecanoyl, n-C18:0) [cytosol] => ADP [cytosol] + H+ [cytosol] + Phosphatidylglycerophosphate (dioctadecanoyl, n-C18:0) [periplasm] + Phosphate [cytosol]
   Genes: NHOLFE_00221 or NHOLFE_02884 or NHOLFE_05013 or NHOLFE_05468

183. Phosphatidylglycerophosphate transport via ABC system (n-C18:1, periplasm) (PGP181abcpp)
   ATP [cytosol] + H2O [cytosol] + Phosphatidylglycerophosphate (dioctadec-11-enoyl, n-C18:1) [cytosol] => ADP [cytosol] + H+ [cytosol] + Phosphatidylglycerophosphate (dioctadec-11-enoyl, n-C18:1) [periplasm] + Phosphate [cytosol]
   Genes: NHOLFE_00221 or NHOLFE_02884 or NHOLFE_05013 or NHOLFE_05468

184. Phosphate transport in via three Na+ symporter (periplasm) (PIt7ipp)
   3 Sodium [periplasm] + Phosphate [periplasm] => 3 Sodium [cytosol] + Phosphate [cytosol]
   Genes: NHOLFE_00655

185. Pantothenate sodium symporter (periplasm) (PNTOt4pp)
   Sodium [periplasm] + (R)-Pantothenate [periplasm] => Sodium [cytosol] + (R)-Pantothenate [cytosol]
   Genes: NHOLFE_05442

186. H+/Propionate symporter (periplasm) (PPAt2pp)
   H+ [periplasm] + Propionate (n-C3:0) [periplasm] => H+ [cytosol] + Propionate (n-C3:0) [cytosol]

187. L-Prolinylglycine (Pro-Gly) transport via ABC system (periplasm) (PROGLYabcpp)
   ATP [cytosol] + H2O [cytosol] + L-Prolinylglycine [periplasm] => ADP [cytosol] + H+ [cytosol] + Phosphate [cytosol] + L-Prolinylglycine [cytosol]
   Genes: NHOLFE_03773 or (NHOLFE_06093 and NHOLFE_06097 and NHOLFE_06098 and NHOLFE_06099 and NHOLFE_06100) or (NHOLFE_06094 and NHOLFE_06097 and NHOLFE_06098 and NHOLFE_06099 and NHOLFE_06100) or (NHOLFE_06096 and NHOLFE_06097 and NHOLFE_06098 and NHOLFE_06099 and NHOLFE_06100)

188. L-proline transport via ABC system (periplasm) (PROabcpp)
   ATP [cytosol] + H2O [cytosol] + L-Proline [periplasm] => ADP [cytosol] + H+ [cytosol] + Phosphate [cytosol] + L-Proline [cytosol]
   Genes: NHOLFE_03209 or (NHOLFE_00333 and NHOLFE_00334) or (NHOLFE_04578 and NHOLFE_04579) or (NHOLFE_00333 and NHOLFE_00334 and NHOLFE_00335) or (NHOLFE_06103 and NHOLFE_06104 and NHOLFE_06106) or (NHOLFE_06104 and NHOLFE_06105 and NHOLFE_06106) or (NHOLFE_05935 and NHOLFE_05936 and NHOLFE_05937 and NHOLFE_05938)

189. L-proline reversible transport via proton symport (periplasm) (PROt2rpp)
   H+ [periplasm] + L-Proline [periplasm] => H+ [cytosol] + L-Proline [cytosol]
   Genes: NHOLFE_00330 or NHOLFE_00875 or NHOLFE_02041 or NHOLFE_03693 or NHOLFE_04629 or NHOLFE_04679

190. Na+/Proline-L symporter (periplasm) (PROt4pp)
   Sodium [periplasm] + L-Proline [periplasm] => Sodium [cytosol] + L-Proline [cytosol]
   Genes: NHOLFE_00244

191. Putrescine transport via ABC system (periplasm) (PTRCabcpp), EC 3.6.3.31
   ATP [cytosol] + H2O [cytosol] + Putrescine [periplasm] => ADP [cytosol] + H+ [cytosol] + Phosphate [cytosol] + Putrescine [cytosol]
   Genes: NHOLFE_04073 or NHOLFE_04449 or NHOLFE_05860 or (NHOLFE_05860 and NHOLFE_05863) or (NHOLFE_05860 and NHOLFE_05862 and NHOLFE_05863) or (NHOLFE_00860 and NHOLFE_01079 and NHOLFE_01080 and NHOLFE_01081) or (NHOLFE_01077 and NHOLFE_01079 and NHOLFE_01080 and NHOLFE_01081) or (NHOLFE_01078 and NHOLFE_01079 and NHOLFE_01080 and NHOLFE_01081) or (NHOLFE_01079 and NHOLFE_01080 and NHOLFE_01081 and NHOLFE_03713) or (NHOLFE_01079 and NHOLFE_01080 and NHOLFE_01081 and NHOLFE_03799) or (NHOLFE_01349 and NHOLFE_01350 and NHOLFE_01351 and NHOLFE_01352)

192. Putrescine transport in via proton symport (PTRCt2pp)
   H+ [periplasm] + Putrescine [periplasm] => H+ [cytosol] + Putrescine [cytosol]
   Genes: NHOLFE_04831

193. Pyruvate reversible transport via proton symport (periplasm) (PYRt2rpp)
   H+ [periplasm] + Pyruvate [periplasm] => H+ [cytosol] + Pyruvate [cytosol]

194. P methyltoluene passive diffusion (P_XYLtpp)
   P-methyltoluene [periplasm] => P-methyltoluene [cytosol]

195. Quinate transport (periplasm) (QUIN2tpp)
   Quinate [periplasm] <=> Quinate [cytosol]

196. Quinateproton symport transport (QUINtpp)
   H+ [periplasm] + Quinate [periplasm] => H+ [cytosol] + Quinate [cytosol]
   Genes: NHOLFE_03299

197. D-ribose transport via ABC system (periplasm) (RIBabcpp), EC 3.6.3.17
   ATP [cytosol] + H2O [cytosol] + D-Ribose [periplasm] => ADP [cytosol] + H+ [cytosol] + Phosphate [cytosol] + D-Ribose [cytosol]
   Genes: NHOLFE_00013 or (NHOLFE_00013 and NHOLFE_03227) or (NHOLFE_04521 and NHOLFE_04522) or (NHOLFE_04418 and NHOLFE_04521 and NHOLFE_04522) or (NHOLFE_04521 and NHOLFE_04522 and NHOLFE_04903) or (NHOLFE_04901 and NHOLFE_04904 and NHOLFE_04905 and NHOLFE_04906)

198. Salmochelin S4 transport via ABC system periplasm (SALCHS4abcpp)
   ATP [cytosol] + H2O [cytosol] + Salmochelin-S4 [cytosol] => ADP [cytosol] + H+ [cytosol] + Phosphate [cytosol] + Salmochelin-S4 [periplasm]
   Genes: NHOLFE_00616

199. Shikimate transport in via proton symport (periplasm) (SKMt2pp)
   H+ [periplasm] + Shikimate [periplasm] => H+ [cytosol] + Shikimate [cytosol]
   Genes: NHOLFE_02735 or NHOLFE_02955 or NHOLFE_03299

200. Sulfite transport via ABC system (periplasm) (SO3abcpp)
   ATP [cytosol] + H2O [cytosol] + Sulfite [periplasm] => ADP [cytosol] + H+ [cytosol] + Phosphate [cytosol] + Sulfite [cytosol]
   Genes: (NHOLFE_00545 and NHOLFE_00546 and NHOLFE_00547 and NHOLFE_00548) or (NHOLFE_00545 and NHOLFE_00546 and NHOLFE_00547 and NHOLFE_05310)

201. Succinate transport via proton symport (2 H) (periplasm) (SUCCt2_2pp)
   2 H+ [periplasm] + Succinate [periplasm] => 2 H+ [cytosol] + Succinate [cytosol]
   Genes: NHOLFE_01614 or NHOLFE_02409 or NHOLFE_04620

202. Sucrose transport via PEP:Pyr  (periplasm) (SUCptspp)
   Phosphoenolpyruvate [cytosol] + Sucrose [periplasm] => Pyruvate [cytosol] + Sucrose 6-phosphate [cytosol]
   Genes: NHOLFE_01101 and NHOLFE_06057

203. Sulfoacetate transport via ABC system (periplasm) (SULFACabcpp)
   ATP [cytosol] + H2O [cytosol] + Sulfoacetate [periplasm] => ADP [cytosol] + H+ [cytosol] + Phosphate [cytosol] + Sulfoacetate [cytosol]
   Genes: NHOLFE_02296 or (NHOLFE_00539 and NHOLFE_00611) or (NHOLFE_02296 and NHOLFE_03894) or (NHOLFE_02296 and NHOLFE_03895) or (NHOLFE_00469 and NHOLFE_00470 and NHOLFE_00471) or (NHOLFE_01066 and NHOLFE_01068 and NHOLFE_01069) or (NHOLFE_02296 and NHOLFE_03894 and NHOLFE_03895)

204. T4HCINNM transport via diffusion  periplasm (T4HCINNMtpp)
   Trans 4 Hydroxycinnamate [periplasm] <=> Trans 4 Hydroxycinnamate [cytosol]

205. Taurine transport via ABC system (periplasm) (TAURabcpp), EC 3.6.3.36
   ATP [cytosol] + H2O [cytosol] + Taurine [periplasm] => ADP [cytosol] + H+ [cytosol] + Phosphate [cytosol] + Taurine [cytosol]
   Genes: NHOLFE_01449 or (NHOLFE_00539 and NHOLFE_00611) or (NHOLFE_00469 and NHOLFE_00470 and NHOLFE_00471) or (NHOLFE_01066 and NHOLFE_01068 and NHOLFE_01069)

206. Thiocyanate transport via diffusion  periplasm to periplasm (TCYNTtpp)
   Thiocyanate [periplasm] <=> Thiocyanate [cytosol]
   Genes: none (spontaneous)

207. Thymine transport out via proton antiport  periplasm (THYMt4pp)
   H+ [periplasm] + Thymine [periplasm] => H+ [cytosol] + Thymine [cytosol]
   Genes: NHOLFE_04582

208. Trinitrotoluene transport via diffusion  periplasm to cytosol  irreversible (TNTtpp)
   2 4 6 Trinitrotoluene [periplasm] => 2 4 6 Trinitrotoluene [cytosol]

209. Toluene transport via diffusion (TOLtpp)
   Toluene [periplasm] => Toluene [cytosol]

210. Trehalose transport via PEP:Pyr PTS (periplasm) (TREptspp), EC 2.7.1.69
   Phosphoenolpyruvate [cytosol] + Trehalose [periplasm] => Pyruvate [cytosol] + Alpha,alpha'-Trehalose 6-phosphate [cytosol]
   Genes: NHOLFE_01101 and NHOLFE_06057

211. Tetracycline transport (TTRCYCt2pp)
   H+ [periplasm] + Tetracycline [periplasm] => H+ [cytosol] + Tetracycline [cytosol]

212. Uracil transport in via proton symport (periplasm) (URAt2pp)
   H+ [periplasm] + Uracil [periplasm] => H+ [cytosol] + Uracil [cytosol]
   Genes: NHOLFE_01831 or NHOLFE_02504 or NHOLFE_04127 or NHOLFE_04965

213. Urea reversible transport via proton symport  2 H (UREA2t2pp)
   2 H+ [periplasm] + Urea [periplasm] => 2 H+ [cytosol] + Urea [cytosol]
   Genes: NHOLFE_05308

214. Urea transport via facilitate diffusion (periplasm) (UREAtpp)
   Urea [periplasm] <=> Urea [cytosol]
   Genes: NHOLFE_02082

215. Vanillateproton symport transport (VANKpp)
   H+ [periplasm] + Vanillate [periplasm] => H+ [cytosol] + Vanillate [cytosol]
   Genes: NHOLFE_04437

216. Vanillinproton symport transport (VNLNpp)
   H+ [periplasm] + Vanillin [periplasm] => H+ [cytosol] + Vanillin [cytosol]
   Genes: NHOLFE_04437

217. Xanthine transport in via proton symport (periplasm) (XANt2pp)
   H+ [periplasm] + Xanthine [periplasm] => H+ [cytosol] + Xanthine [cytosol]
   Genes: NHOLFE_01831 or NHOLFE_02504 or NHOLFE_04127 or NHOLFE_04965

218. Xanthine reversible transport (periplasm) (XANtpp)
   Xanthine [periplasm] <=> Xanthine [cytosol]

219. Zinc transport out via antiport (periplasm) (ZN2t4pp)
   H+ [periplasm] + Potassium [periplasm] + Zinc [cytosol] => H+ [cytosol] + Potassium [cytosol] + Zinc [periplasm]
   Genes: NHOLFE_01753 or NHOLFE_04710 or (NHOLFE_04573 and NHOLFE_05830)

220. 4-hydroxybenzoate transport out via antiporter (4HBZt3pp)
   4-Hydroxybenzoate [cytosol] + H+ [periplasm] => 4-Hydroxybenzoate [periplasm] + H+ [cytosol]
   Genes: NHOLFE_02278 and NHOLFE_05288

221. UHBZ1t LPAREN pp RPAREN (UHBZ1t_pp)
   4-Hydroxybenzoate [periplasm] + H+ [periplasm] => 4-Hydroxybenzoate [cytosol] + H+ [cytosol]
   Genes: NHOLFE_05648

222. Autoinducer-2 ABC transporter (AI2abcpp)
   ATP [cytosol] + H2O [cytosol] + (2R,4S)-2-methyl-2,3,3,4-tetrahydroxytetrahydrofuran [periplasm] => ADP [cytosol] + H+ [cytosol] + (2R,4S)-2-methyl-2,3,3,4-tetrahydroxytetrahydrofuran [cytosol] + Phosphate [cytosol]
   Genes: NHOLFE_00014 and NHOLFE_01036

223. Quorum signal AI-2 exporter (AI2tpp)
   (2R,4S)-2-methyl-2,3,3,4-tetrahydroxytetrahydrofuran [cytosol] => (2R,4S)-2-methyl-2,3,3,4-tetrahydroxytetrahydrofuran [periplasm]

224. L-alanine transport via ABC system (periplasm) (ALAabcpp)
   L-Alanine [periplasm] + ATP [cytosol] + H2O [cytosol] => ADP [cytosol] + L-Alanine [cytosol] + H+ [cytosol] + Phosphate [cytosol]
   Genes: NHOLFE_03209 or (NHOLFE_03496 and NHOLFE_03497) or (NHOLFE_03495 and NHOLFE_03496 and NHOLFE_03497) or (NHOLFE_02940 and NHOLFE_03495 and NHOLFE_03496 and NHOLFE_03497) or (NHOLFE_05663 and NHOLFE_05664 and NHOLFE_05665 and NHOLFE_05666 and NHOLFE_05667)

225. L-alanine export via facilited diffusion (ALAtpp)
   L-Alanine [cytosol] => L-Alanine [periplasm]

226. L-alanine transport in via sodium symport (periplasm) (ALAt4pp)
   L-Alanine [periplasm] + Sodium [periplasm] => L-Alanine [cytosol] + Sodium [cytosol]
   Genes: NHOLFE_00865

227. L-arabinose transport via ABC system (periplasm) (ARBabcpp), EC 3.6.3.17
   L-Arabinose [periplasm] + ATP [cytosol] + H2O [cytosol] => ADP [cytosol] + L-Arabinose [cytosol] + H+ [cytosol] + Phosphate [cytosol]
   Genes: NHOLFE_02211 and NHOLFE_02212 and NHOLFE_02213

228. L-arabinose transport via proton antiport (periplasm) (ARBt3ipp)
   L-Arabinose [cytosol] + H+ [periplasm] => L-Arabinose [periplasm] + H+ [cytosol]
   Genes: NHOLFE_01203 or NHOLFE_05229 or NHOLFE_05631

229. Arginine/ornithine antiporter (periplasm) (ARGORNt7pp)
   L-Arginine [periplasm] + Ornithine [cytosol] <=> L-Arginine [cytosol] + Ornithine [periplasm]
   Genes: NHOLFE_02245 or NHOLFE_02246

230. L-arginine transport out via proton antiport (cytoplasm to periplasm) (ARGt3pp)
   L-Arginine [cytosol] + H+ [periplasm] => L-Arginine [periplasm] + H+ [cytosol]
   Genes: NHOLFE_02125

231. L-arginine transport via ABC system (periplasm) (ARGabcpp), EC 3.6.3.21
   L-Arginine [periplasm] + ATP [cytosol] + H2O [cytosol] => ADP [cytosol] + L-Arginine [cytosol] + H+ [cytosol] + Phosphate [cytosol]
   Genes: NHOLFE_04010 or NHOLFE_06222 or (NHOLFE_00322 and NHOLFE_01022) or (NHOLFE_05699 and NHOLFE_05701) or (NHOLFE_02354 and NHOLFE_02355 and NHOLFE_02356 and NHOLFE_02358) or (NHOLFE_05935 and NHOLFE_05936 and NHOLFE_05937 and NHOLFE_05938)

232. Ornithine transport via ABC system (periplasm) (ORNabcpp), EC 3.6.3.21
   ATP [cytosol] + H2O [cytosol] + Ornithine [periplasm] => ADP [cytosol] + H+ [cytosol] + Ornithine [cytosol] + Phosphate [cytosol]
   Genes: (NHOLFE_05699 and NHOLFE_05701) or (NHOLFE_00395 and NHOLFE_00396 and NHOLFE_00397 and NHOLFE_00398) or (NHOLFE_02354 and NHOLFE_02355 and NHOLFE_02356 and NHOLFE_02358)

233. Choline transport via ABC system (periplasm) (CHLabcpp)
   ATP [cytosol] + Choline [periplasm] + H2O [cytosol] => ADP [cytosol] + Choline [cytosol] + H+ [cytosol] + Phosphate [cytosol]
   Genes: (NHOLFE_01234 and NHOLFE_01235 and NHOLFE_01236) or (NHOLFE_06103 and NHOLFE_06104 and NHOLFE_06106) or (NHOLFE_06104 and NHOLFE_06105 and NHOLFE_06106)

234. Choline transport via proton antiport (periplasm) (CHLt3pp)
   Choline [cytosol] + H+ [periplasm] => Choline [periplasm] + H+ [cytosol]
   Genes: NHOLFE_00214

235. Choline  sodium cotransport (CHOLt4ipp)
   Choline [periplasm] + Sodium [periplasm] => Choline [cytosol] + Sodium [cytosol]
   Genes: NHOLFE_00488 or NHOLFE_01233

236. D-carnitine transport via ABC system (periplasm) (CRNDabcpp)
   ATP [cytosol] + D-Carnitine [periplasm] + H2O [cytosol] => ADP [cytosol] + D-Carnitine [cytosol] + H+ [cytosol] + Phosphate [cytosol]
   Genes: (NHOLFE_00333 and NHOLFE_00334) or (NHOLFE_00333 and NHOLFE_00334 and NHOLFE_00335)

237. L-carnitine/D-carnitine antiporter (periplasm) (CRNt8pp)
   D-Carnitine [cytosol] + L-Carnitine [periplasm] => D-Carnitine [periplasm] + L-Carnitine [cytosol]

238. D-carnitine outward transport (H+ antiport) (CRNDt2rpp)
   D-Carnitine [periplasm] + H+ [periplasm] => D-Carnitine [cytosol] + H+ [cytosol]
   Genes: NHOLFE_00875 or NHOLFE_03693 or NHOLFE_04629 or NHOLFE_04679

239. Chromate transport via ABC system (periplasm) (CRO4abcpp)
   ATP [cytosol] + Chromate [periplasm] + H2O [cytosol] => ADP [cytosol] + Chromate [cytosol] + H+ [cytosol] + Phosphate [cytosol]
   Genes: (NHOLFE_00545 and NHOLFE_00546 and NHOLFE_00547 and NHOLFE_00548) or (NHOLFE_00545 and NHOLFE_00546 and NHOLFE_00547 and NHOLFE_05310)

240. Chromate transport out via proton antiport (cytoplasm to periplasm) (CRO4t3pp)
   Chromate [cytosol] + H+ [periplasm] => Chromate [periplasm] + H+ [cytosol]
   Genes: NHOLFE_03374

241. L-cysteine export via ABC system (cytoplasm to periplasm) (CYSabc2pp), EC 3.6.3.21
   ATP [cytosol] + L-Cysteine [cytosol] + H2O [cytosol] => ADP [cytosol] + L-Cysteine [periplasm] + H+ [cytosol] + Phosphate [cytosol]
   Genes: NHOLFE_00616 or NHOLFE_05086

242. L-cysteine uptake via ABC system (periplasm) (CYSabcpp), EC 3.6.3.21
   ATP [cytosol] + L-Cysteine [periplasm] + H2O [cytosol] => ADP [cytosol] + L-Cysteine [cytosol] + H+ [cytosol] + Phosphate [cytosol]
   Genes: (NHOLFE_00491 and NHOLFE_00492 and NHOLFE_00493) or (NHOLFE_00491 and NHOLFE_04792 and NHOLFE_04793)

243. L-cysteine export via facilitated transport (CYStpp)
   L-Cysteine [cytosol] => L-Cysteine [periplasm]
   Genes: NHOLFE_01478 or NHOLFE_05295

244. D-arabinose transport via ABC system (periplasm) (DARBabcpp)
   D Arabinose [periplasm] + ATP [cytosol] + H2O [cytosol] => ADP [cytosol] + D Arabinose [cytosol] + H+ [cytosol] + Phosphate [cytosol]
   Genes: NHOLFE_02211 and NHOLFE_02212 and NHOLFE_02213

245. D-arabinose transport via proton antiport (periplasm) (DARBt3ipp)
   D Arabinose [cytosol] + H+ [periplasm] => D Arabinose [periplasm] + H+ [cytosol]
   Genes: NHOLFE_01203 or NHOLFE_05631

246. Iron (II) transport via ABC system (GTP) (periplasm) (FE2Gabcpp)
   Fe2+ [periplasm] + GTP [cytosol] + H2O [cytosol] => Fe2+ [cytosol] + GDP [cytosol] + H+ [cytosol] + Phosphate [cytosol]
   Genes: NHOLFE_01810 or NHOLFE_05912

247. Iron(II) transport out via antiport (periplasm) (FE2t4pp)
   Fe2+ [cytosol] + H+ [periplasm] + Potassium [periplasm] => Fe2+ [periplasm] + H+ [cytosol] + Potassium [cytosol]
   Genes: NHOLFE_04710 or (NHOLFE_04573 and NHOLFE_05830)

248. Formate transport via proton symport (uptake only, periplasm) (FORt2pp)
   Formate [periplasm] + H+ [periplasm] => Formate [cytosol] + H+ [cytosol]
   Genes: NHOLFE_01201

249. Oxalate:Formate antiporter (periplasm) (OXFOt4pp)
   Formate [cytosol] + Oxalate [periplasm] <=> Formate [periplasm] + Oxalate [cytosol]
   Genes: NHOLFE_02453

250. Glycine betaine transport via ABC system (periplasm) (GLYBabcpp)
   ATP [cytosol] + Glycine betaine [periplasm] + H2O [cytosol] => ADP [cytosol] + Glycine betaine [cytosol] + H+ [cytosol] + Phosphate [cytosol]
   Genes: (NHOLFE_00333 and NHOLFE_00334 and NHOLFE_00335) or (NHOLFE_01234 and NHOLFE_01235 and NHOLFE_01236) or (NHOLFE_01234 and NHOLFE_01235 and NHOLFE_05283) or (NHOLFE_06103 and NHOLFE_06104 and NHOLFE_06106) or (NHOLFE_06104 and NHOLFE_06105 and NHOLFE_06106)

251. Glycine betaine transport via proton antiport (periplasm) (GLYBt3pp)
   Glycine betaine [cytosol] + H+ [periplasm] => Glycine betaine [periplasm] + H+ [cytosol]
   Genes: NHOLFE_00214

252. Glycine betaine transport via proton symport (periplasm) (GLYBt2pp)
   Glycine betaine [periplasm] + H+ [periplasm] => Glycine betaine [cytosol] + H+ [cytosol]
   Genes: NHOLFE_03693 or NHOLFE_04679

253. Betaine transport  sodium symport (GLYBti4pp)
   Glycine betaine [periplasm] + Sodium [periplasm] => Glycine betaine [cytosol] + Sodium [cytosol]
   Genes: NHOLFE_00488 or NHOLFE_01233

254. Glutathione export via ABC system (cytoplasm to periplasm) (GTHRDabc2pp)
   ATP [cytosol] + Reduced glutathione [cytosol] + H2O [cytosol] => ADP [cytosol] + Reduced glutathione [periplasm] + H+ [cytosol] + Phosphate [cytosol]
   Genes: NHOLFE_00616 or NHOLFE_02552 or NHOLFE_05086

255. Reduced glutathione via ABC system (periplasm) (GTHRDabcpp)
   ATP [cytosol] + Reduced glutathione [periplasm] + H2O [cytosol] => ADP [cytosol] + Reduced glutathione [cytosol] + H+ [cytosol] + Phosphate [cytosol]
   Genes: (NHOLFE_03981 and NHOLFE_03986) or (NHOLFE_03981 and NHOLFE_03982 and NHOLFE_03986) or (NHOLFE_03773 and NHOLFE_03981 and NHOLFE_03982 and NHOLFE_03986) or (NHOLFE_03981 and NHOLFE_03982 and NHOLFE_03986 and NHOLFE_03987)

256. L-leucine transport via ABC system (periplasm) (LEUabcpp)
   ATP [cytosol] + H2O [cytosol] + L-Leucine [periplasm] => ADP [cytosol] + H+ [cytosol] + L-Leucine [cytosol] + Phosphate [cytosol]
   Genes: NHOLFE_03209 or (NHOLFE_03496 and NHOLFE_03497) or (NHOLFE_03495 and NHOLFE_03496 and NHOLFE_03497) or (NHOLFE_02940 and NHOLFE_03495 and NHOLFE_03496 and NHOLFE_03497) or (NHOLFE_03208 and NHOLFE_03495 and NHOLFE_03496 and NHOLFE_03497) or (NHOLFE_05935 and NHOLFE_05936 and NHOLFE_05937 and NHOLFE_05938) or (NHOLFE_00142 and NHOLFE_00143 and NHOLFE_00144 and NHOLFE_00145 and NHOLFE_00146) or (NHOLFE_02943 and NHOLFE_03497 and NHOLFE_03498 and NHOLFE_04493 and NHOLFE_04494) or (NHOLFE_05663 and NHOLFE_05664 and NHOLFE_05665 and NHOLFE_05666 and NHOLFE_05667)

257. L-leucine transport out via proton antiport (periplasm) (LEUt3pp)
   H+ [periplasm] + L-Leucine [cytosol] => H+ [cytosol] + L-Leucine [periplasm]
   Genes: NHOLFE_00805

258. L-leucine reversible transport via proton symport (periplasm) (LEUt2rpp)
   H+ [periplasm] + L-Leucine [periplasm] => H+ [cytosol] + L-Leucine [cytosol]
   Genes: NHOLFE_05270

259. L-lysine transport via ABC system (periplasm) (LYSabcpp), EC 3.6.3.21
   ATP [cytosol] + H2O [cytosol] + L-Lysine [periplasm] => ADP [cytosol] + H+ [cytosol] + L-Lysine [cytosol] + Phosphate [cytosol]
   Genes: NHOLFE_02914 or (NHOLFE_00322 and NHOLFE_01022) or (NHOLFE_05699 and NHOLFE_05701) or (NHOLFE_00395 and NHOLFE_00396 and NHOLFE_00397 and NHOLFE_00398) or (NHOLFE_02354 and NHOLFE_02355 and NHOLFE_02356 and NHOLFE_02358)

260. L-lysine transport out via proton antiport (cytoplasm to periplasm) (LYSt3pp)
   H+ [periplasm] + L-Lysine [cytosol] => H+ [cytosol] + L-Lysine [periplasm]
   Genes: NHOLFE_02125 or NHOLFE_04774

261. L-lysine transport in via proton symport (periplasm) (LYSt2pp)
   H+ [periplasm] + L-Lysine [periplasm] => H+ [cytosol] + L-Lysine [cytosol]
   Genes: NHOLFE_04342

262. Melibiose transport in via symport (periplasm) (MELIBt2pp)
   H+ [periplasm] + Melibiose [periplasm] => H+ [cytosol] + Melibiose [cytosol]

263. Melibiose transport in via antiport (periplasm) (MELIBt3ipp)
   H+ [periplasm] + Melibiose [cytosol] => H+ [cytosol] + Melibiose [periplasm]
   Genes: NHOLFE_01203 or NHOLFE_05229 or NHOLFE_05631

264. L-methionine transport via ABC system (periplasm) (METabcpp)
   ATP [cytosol] + H2O [cytosol] + L-Methionine [periplasm] => ADP [cytosol] + H+ [cytosol] + L-Methionine [cytosol] + Phosphate [cytosol]
   Genes: NHOLFE_03327 or (NHOLFE_00497 and NHOLFE_00498 and NHOLFE_00499) or (NHOLFE_00687 and NHOLFE_00688 and NHOLFE_00689) or (NHOLFE_05935 and NHOLFE_05936 and NHOLFE_05937 and NHOLFE_05938)

265. L-methionine tranport out via proton antiport (periplasm) (METt3pp)
   H+ [periplasm] + L-Methionine [cytosol] => H+ [cytosol] + L-Methionine [periplasm]
   Genes: NHOLFE_00805

266. Protoheme transport via ABC system  periplasm to cytosol (PHEME2abcpp)
   ATP [cytosol] + H2O [cytosol] + Protoheme [periplasm] => ADP [cytosol] + H+ [cytosol] + Protoheme [cytosol] + Phosphate [cytosol]
   Genes: NHOLFE_01710 and NHOLFE_01711 and NHOLFE_01712 and NHOLFE_01713

267. Protoheme transport via ABC system (periplasm) (PHEMEabcpp), EC 3.6.3.41
   ATP [cytosol] + H2O [cytosol] + Protoheme [cytosol] => ADP [cytosol] + H+ [cytosol] + Protoheme [periplasm] + Phosphate [cytosol]
   Genes: NHOLFE_03992 or NHOLFE_05321 or (NHOLFE_05323 and NHOLFE_05324 and NHOLFE_05325)

268. L-phenylalanine reversible transport via proton symport (periplasm) (PHEt2rpp)
   H+ [periplasm] + L-Phenylalanine [periplasm] => H+ [cytosol] + L-Phenylalanine [cytosol]
   Genes: NHOLFE_03684 or NHOLFE_04818 or NHOLFE_05400 or NHOLFE_05402

269. L-phenylalanine transport out (periplasm) (PHEtipp)
   L-Phenylalanine [cytosol] => L-Phenylalanine [periplasm]
   Genes: NHOLFE_04818

270. L-serine reversible transport via proton symport (periplasm) (SERt2rpp)
   H+ [periplasm] + L-Serine [periplasm] => H+ [cytosol] + L-Serine [cytosol]
   Genes: NHOLFE_04479 or NHOLFE_05990

271. L-serine export via facilitated transport (SERtpp)
   L-Serine [cytosol] => L-Serine [periplasm]
   Genes: NHOLFE_01478

272. L-serine via sodium symport (periplasm) (SERt4pp)
   Sodium [periplasm] + L-Serine [periplasm] => Sodium [cytosol] + L-Serine [cytosol]
   Genes: NHOLFE_03010

273. Spermidine transport via ABC system (periplasm) (SPMDabcpp), EC 3.6.3.31
   ATP [cytosol] + H2O [cytosol] + Spermidine [periplasm] => ADP [cytosol] + H+ [cytosol] + Phosphate [cytosol] + Spermidine [cytosol]
   Genes: NHOLFE_04073 or NHOLFE_05860 or (NHOLFE_05860 and NHOLFE_05863) or (NHOLFE_05860 and NHOLFE_05862 and NHOLFE_05863) or (NHOLFE_01349 and NHOLFE_01350 and NHOLFE_01351 and NHOLFE_01352)

274. Spermidine transport out via proton antiport (periplasm) (SPMDt3pp)
   H+ [periplasm] + Spermidine [cytosol] => H+ [cytosol] + Spermidine [periplasm]
   Genes: NHOLFE_02467

275. L-threonine transport via ABC system (periplasm) (THRabcpp)
   ATP [cytosol] + H2O [cytosol] + L-Threonine [periplasm] => ADP [cytosol] + H+ [cytosol] + Phosphate [cytosol] + L-Threonine [cytosol]
   Genes: (NHOLFE_03496 and NHOLFE_03497) or (NHOLFE_03495 and NHOLFE_03496 and NHOLFE_03497) or (NHOLFE_02940 and NHOLFE_03495 and NHOLFE_03496 and NHOLFE_03497) or (NHOLFE_03208 and NHOLFE_03495 and NHOLFE_03496 and NHOLFE_03497) or (NHOLFE_05663 and NHOLFE_05664 and NHOLFE_05665 and NHOLFE_05666 and NHOLFE_05667)

276. L-threonine efflux transport via proton antiport (periplasm) (THRt2pp)
   H+ [periplasm] + L-Threonine [cytosol] => H+ [cytosol] + L-Threonine [periplasm]
   Genes: NHOLFE_01851 or NHOLFE_02721 or NHOLFE_05222

277. L-threonine  via sodium symport (periplasm) (THRt4pp)
   Sodium [periplasm] + L-Threonine [periplasm] => Sodium [cytosol] + L-Threonine [cytosol]
   Genes: NHOLFE_03010

278. L-tryptophan reversible transport via proton symport (periplasm) (TRPt2rpp)
   H+ [periplasm] + L-Tryptophan [periplasm] => H+ [cytosol] + L-Tryptophan [cytosol]
   Genes: NHOLFE_03684 or NHOLFE_04818 or NHOLFE_05400 or NHOLFE_05479

279. L-tryptophan transport out (periplasm) (TRPtipp)
   L-Tryptophan [cytosol] => L-Tryptophan [periplasm]
   Genes: NHOLFE_04818

280. L-tyrosine reversible transport via proton symport (periplasm) (TYRt2rpp)
   H+ [periplasm] + L-Tyrosine [periplasm] => H+ [cytosol] + L-Tyrosine [cytosol]
   Genes: NHOLFE_03684 or NHOLFE_04818 or NHOLFE_05400 or NHOLFE_05402

281. L-tyrosine transport out (periplasm) (TYRtipp)
   L-Tyrosine [cytosol] => L-Tyrosine [periplasm]
   Genes: NHOLFE_04818

282. L-valine transport via ABC system (periplasm) (VALabcpp)
   ATP [cytosol] + H2O [cytosol] + L-Valine [periplasm] => ADP [cytosol] + H+ [cytosol] + Phosphate [cytosol] + L-Valine [cytosol]
   Genes: (NHOLFE_03496 and NHOLFE_03497) or (NHOLFE_03495 and NHOLFE_03496 and NHOLFE_03497) or (NHOLFE_02940 and NHOLFE_03495 and NHOLFE_03496 and NHOLFE_03497) or (NHOLFE_03208 and NHOLFE_03495 and NHOLFE_03496 and NHOLFE_03497) or (NHOLFE_05935 and NHOLFE_05936 and NHOLFE_05937 and NHOLFE_05938) or (NHOLFE_00142 and NHOLFE_00143 and NHOLFE_00144 and NHOLFE_00145 and NHOLFE_00146) or (NHOLFE_02943 and NHOLFE_03497 and NHOLFE_03498 and NHOLFE_04493 and NHOLFE_04494) or (NHOLFE_05663 and NHOLFE_05664 and NHOLFE_05665 and NHOLFE_05666 and NHOLFE_05667)

283. L-valine transport out via proton antiport (periplasm) (VALt3pp)
   H+ [periplasm] + L-Valine [cytosol] => H+ [cytosol] + L-Valine [periplasm]
   Genes: NHOLFE_04325

284. L-valine reversible transport via proton symport (periplasm) (VALt2rpp)
   H+ [periplasm] + L-Valine [periplasm] => H+ [cytosol] + L-Valine [cytosol]
   Genes: NHOLFE_04325 or NHOLFE_05270